Lactobacillus paracasei strain 275_LPAR (Tjmoutinho/Lactobacillus): Geraniol degradation
Organism: Lacticaseibacillus paracasei
3 reactions and 1 gene.
The model file names no subsystems; reactions are grouped by the subsystem or pathway that their identifiers have in BiGG, VMH, KEGG or MetaCyc, so a group may be only a fragment of its pathway.

1. rxn07875, EC 1.2.1.-, 1.2.1.86
   H2O + NAD + Geranial <-> NADH + 2 H+ + Geranic acid  (cytosol)
   Genes: 1597_._27_._peg_._2663

2. rxn07876, EC 1.2.1.-
   H2O + NAD + (R)-(+)-Citronellal <-> NADH + 2 H+ + Citronellate  (cytosol)
   Genes: 1597_._27_._peg_._2663

3. rxn07885, EC 1.2.1.-
   H2O + NAD + (S)-(-)-Citronellal <-> NADH + 2 H+ + Citronellate  (cytosol)
   Genes: 1597_._27_._peg_._2663